# Glutathione Metabolism III (SMP0531497)

Organism: Escherichia coli (strain B / REL606)
Category: Metabolite Pathway / Metabolic
Propagated by homology from SMP0002032

## Summary
The biosynthesis of glutathione starts with the introduction of L-glutamic acid through either a glutamate:sodium symporter, glutamate / aspartate : H+ symporter GltP or a glutamate / aspartate ABC transporter. Once in the cytoplasm, L-glutamice acid reacts with L-cysteine through an ATP glutamate-cysteine ligase resulting in gamma-glutamylcysteine. This compound reacts which Glycine through an ATP driven glutathione synthetase thus catabolizing Glutathione. This compound is metabolized through a spontaneous reaction with an oxidized glutaredoxin resulting in a reduced glutaredoxin and an oxidized glutathione. This compound is reduced by a NADPH glutathione reductase resulting in a glutathione.

## References
PMID 2872655, PMID 9205837, PMID 9278503, PMID 7798255, PMID 9097039, PMID 16738553, PMID 6393055, PMID 3521741, PMID 8041620, PMID 8905232